Isoprenoid Biosynthesis in Salinibacter ruber DSM 13855
Subsystem of Salinibacter ruber DSM 13855 SEED model (ModelSEED/ProjectNotebooks), a genome-scale metabolic model of Salinibacter ruber DSM 13855. It holds 3 reactions and 2 genes.

1. MECDPDH (rxn05293)
   NADH + H+ + 2-C-methyl-D-erythritol2-4-cyclodiphosphate => H2O + NAD + 1-Hydroxy-2-methyl-2-butenyl 4-diphosphate  (cytosol)
   Genes: peg.631

2. 1-hydroxy-2-methyl-2-(E)-butenyl 4-diphosphate reductase (ipdp) (rxn08756), EC 1.17.1.2
   NADH + H+ + 1-Hydroxy-2-methyl-2-butenyl 4-diphosphate => H2O + NAD + Isopentenyldiphosphate  (cytosol)
   Genes: peg.1777

3. 1-hydroxy-2-methyl-2-(E)-butenyl 4-diphosphate reductase (dmpp) (rxn08352), EC 1.17.1.2
   NADH + H+ + 1-Hydroxy-2-methyl-2-butenyl 4-diphosphate => H2O + NAD + DMAPP  (cytosol)
   Genes: peg.1777

Genes: peg.1777, peg.631